Ascorbate and aldarate metabolism in Staphylococcus aureus subsp. aureus MW2
Subsystem of 196620.5 (emmamglass/PATHGENN), a genome-scale metabolic model of Staphylococcus aureus subsp. aureus MW2. It holds 3 reactions and 11 genes.
The model file names no subsystems; reactions are grouped by the subsystem or pathway that their identifiers have in BiGG, VMH, KEGG or MetaCyc, so a group may be only a fragment of its pathway.
The model names genes by KEGG entries, such as sam:MW0308. These are probably homologs, not this organism's own genes.

1. rxn07486 (rxn07486_c), EC 2.7.1.69
   L-Ascorbate + Protein N-pros-phosphohistidine <-> L-Ascorbate 6-phosphate + Protein histidine  (cytosol)
   Genes: sam:MW0308 or crn:CAR_c15250 or sau:SA0319 or bcir:C2I06_15950 or pih:UB51_09680 or vpn:A21D_03954 or sam:MW0306

2. L-Gulono-1,4-lactone lactonohydrolase (rxn32924_c), EC 3.1.1.17, 3.1.1.25
   L-Gulonolactone + H2O <-> Gulonate + H+  (cytosol)
   Genes: lyg:C1N55_02070

3. D-Glucuronolactone:NAD+ oxidoreductase (rxn02122_c), EC 1.2.1.3
   Glucurone + 2 H2O + NAD <-> D-Glucarate + NADH + 3 H+  (cytosol)
   Genes: sam:MW1861 or sau:SA0162 or sam:MW2046

Genes: sam:MW0308, crn:CAR_c15250, sau:SA0319, bcir:C2I06_15950, pih:UB51_09680, vpn:A21D_03954, sam:MW0306, lyg:C1N55_02070, sam:MW1861, sau:SA0162, sam:MW2046